# Cardiolipin Biosynthesis CL(8:0/19:0/i-19:0/i-19:0) (SMP0709799)

Organism: Rattus norvegicus
Category: Metabolite Pathway / Metabolic
Propagated by homology from SMP0245294

## Description
Cardiolipin (CL) is an important component of the inner mitochondrial membrane where it constitutes about 20% of the total lipid composition. It is essential for the optimal function of numerous enzymes that are involved in mitochondrial energy metabolism (Wikipedia). Cardiolipin biosynthesis occurs mainly in the mitochondria, but there also exists an alternative synthesis route for CDP-diacylglycerol that takes place in the endoplasmic reticulum. This second route may supplement this pathway. All membrane-localized enzymes are coloured dark green in the image. First, dihydroxyacetone phosphate (or glycerone phosphate) from glycolysis is used by the cytosolic enzyme glycerol-3-phosphate dehydrogenase [NAD(+)] to synthesize sn-glycerol 3-phosphate. Second, the mitochondrial outer membrane enzyme glycerol-3-phosphate acyltransferase esterifies an acyl-group to the sn-1 position of sn-glycerol 3-phosphate to form 1-acyl-sn-glycerol 3-phosphate (lysophosphatidic acid or LPA). Third, the enzyme 1-acyl-sn-glycerol-3-phosphate acyltransferase converts LPA into phosphatidic acid (PA or 1,2-diacyl-sn-glycerol 3-phosphate) by esterifying an acyl-group to the sn-2 position of the glycerol backbone. PA is then transferred to the inner mitochondrial membrane to continue cardiolipin synthesis. Fourth, magnesium-dependent phosphatidate cytidylyltransferase catalyzes the conversion of PA into CDP-diacylglycerol. Fifth, CDP-diacylglycerol--glycerol-3-phosphate 3-phosphatidyltransferase synthesizes phosphatidylglycerophosphate (PGP). Sixth, phosphatidylglycerophosphatase and protein-tyrosine phosphatase dephosphorylates PGP to form phosphatidylglycerol (PG). Last, cardiolipin synthase catalyzes the synthesis of cardiolipin by transferring a phosphatidyl group from a second CDP-diacylglycerol to PG. It requires a divalent metal cation cofactor.

## References
PMID 15057822, PMID 22673903, PMID 15489334, PMID 15632090